bin53.fa_assembly.RAST.mdl (vicru93/Community-scale-metabolic-modelling-in-AD): Terpenoid backbone biosynthesis
Organism: an organism or community that the file does not name
8 reactions and 12 genes.
The model file names no subsystems; reactions are grouped by the subsystem or pathway that their identifiers have in BiGG, VMH, KEGG or MetaCyc, so a group may be only a fragment of its pathway.

1. (R)-Mevalonate:NADP+ oxidoreductase (CoA acylating), EC 1.1.1.34
   2 NADPH + 2 H+ + HMG-CoA -> 2 NADP + CoA + Mevalonic acid  (cytosol)
   Genes: bin53.fa_assembly.RAST.CDS.927 and bin53.fa_assembly.RAST.CDS.927_mRNA

2. ATP:(R)-mevalonate 5-phosphotransferase, EC 2.7.1.36
   ATP + Mevalonic acid -> ADP + H+ + 5-phosphomevalonate  (cytosol)
   Genes: bin53.fa_assembly.RAST.CDS.2947 and bin53.fa_assembly.RAST.CDS.2947_mRNA

3. [c0], EC 4.1.1.99
   ATP + 5-phosphomevalonate -> ADP + Phosphate + CO2 + Isopentenyl phosphate  (cytosol)
   Genes: bin53.fa_assembly.RAST.CDS.2795 and bin53.fa_assembly.RAST.CDS.2795_mRNA

4. isopentenyl phosphate kinase, EC 2.7.4.26, 2.7.4.-
   ATP + H+ + Isopentenyl phosphate <-> ADP + Isopentenyldiphosphate  (cytosol)
   Genes: bin53.fa_assembly.RAST.CDS.2003 and bin53.fa_assembly.RAST.CDS.2003_mRNA

5. Isopentenyl-diphosphate delta3-delta2-isomerase, EC 5.3.3.2
   Isopentenyldiphosphate <-> DMAPP  (cytosol)
   Genes: bin53.fa_assembly.RAST.CDS.2729_mRNA and bin53.fa_assembly.RAST.CDS.2729

6. Dimethylallyl-diphosphate:isopentenyl-diphosphate, EC 2.5.1.1
   Isopentenyldiphosphate + DMAPP -> PPi + H+ + Geranyldiphosphate  (cytosol)

7. Geranyl-diphosphate:isopentenyl-diphosphate geranyltrans-transferase, EC 2.5.1.10
   Isopentenyldiphosphate + Geranyldiphosphate -> PPi + H+ + Farnesyldiphosphate  (cytosol)
   Genes: bin53.fa_assembly.RAST.CDS.4 and bin53.fa_assembly.RAST.CDS.4_mRNA

8. (2E,6E)-farnesyl-diphosphate:isopentenyl-diphosphate farnesyltranstransferase (adding 3 isopentenyl units), EC 2.5.1.83
   3 Isopentenyldiphosphate + Farnesyldiphosphate -> 3 PPi + 3 H+ + all-trans-Hexaprenyl diphosphate  (cytosol)